One subsystem of Gut microbiome atlas model msp_0182, a genome-scale metabolic model of Firmicutes bacterium CAG:424 (metagenomic species pangenome msp_0182): 3 reactions.
The model file names no subsystems; reactions are grouped by the subsystem or pathway that their identifiers have in BiGG, VMH, KEGG or MetaCyc, so a group may be only a fragment of its pathway.

- L-Lysine + H+ → CO2 + Cadaverine in the cytosol. L-Lysine carboxy-lyase (EC 4.1.1.18), no gene assigned.
- H2O + NAD + 4-Trimethylammoniobutanal → NADH + 2 H+ + gamma-butyrobetaine in the cytosol. 4-Trimethylammoniobutanal:NAD+ 1-oxidoreductase (EC 1.2.1.3, 1.2.1.47), no gene assigned.
- Glycine + 4-Trimethylammoniobutanal ⇌ 3-Hydroxy-N6,N6,N6-trimethyl-L-lysine in the cytosol. 5,10-Methylenetetrahydrofolate:glycine hydroxymethyltransferase (EC 2.1.2.1, 4.1.2.-), no gene assigned.

Subsystem: Lysine degradation